Pyrimidine metabolism in Streptococcus equi subsp. zooepidemicus
Subsystem of 40041.89 (emmamglass/PATHGENN), a genome-scale metabolic model of Streptococcus equi subsp. zooepidemicus. It holds 66 reactions and 50 genes.
The model file names no subsystems; reactions are grouped by the subsystem or pathway that their identifiers have in BiGG, VMH, KEGG or MetaCyc, so a group may be only a fragment of its pathway.
Identifiers like sezo:SeseC_01514 are KEGG genes, often of other species, which seem to stand in for this genome's matching genes.

1. OPRT (rxn38243_c), EC 2.4.2.10
   Orotidylic acid + PPi + H+ <-> PRPP + Orotate  (cytosol)
   Genes: sezo:SeseC_01514

2. UMP diphosphorylase (rxn29942_c), EC 2.4.2.9
   Uracil + PRPP -> PPi + H+ + UMP  (cytosol)
   Genes: seq:SZO_08440 or sez:Sez_1615

3. Ump Kinase (rxn32095_c), EC 2.7.4.14, 2.7.4.22, 2.7.4.4
   ATP + H+ + UMP <-> ADP + UDP  (cytosol)
   Genes: sez:Sez_1451 or sez:Sez_0856

4. ITP:uridine 5'-phosphotransferase (rxn00715_c), EC 2.7.1.48
   ITP + Uridine <-> IDP + H+ + UMP  (cytosol)
   Genes: sez:Sez_0672 or seq:SZO_07110

5. ITP:cytidine 5'-phosphotransferase (rxn00707_c), EC 2.7.1.48
   ITP + Cytidine <-> CMP + H+ + IDP  (cytosol)
   Genes: sez:Sez_0672 or seq:SZO_07110

6. dUTP:uridine 5'-phosphotransferase (rxn01679_c), EC 2.7.1.48
   dUTP + Uridine <-> H+ + UMP + dUDP  (cytosol)
   Genes: sez:Sez_0672 or seq:SZO_07110

7. dGTP:uridine 5'-phosphotransferase (rxn01370_c), EC 2.7.1.48
   dGTP + Uridine <-> H+ + UMP + dGDP  (cytosol)
   Genes: sez:Sez_0672 or seq:SZO_07110

8. GTP:uridine 5'-phosphotransferase (rxn38833_c), EC 2.7.1.48
   GTP + Uridine <-> GDP + H+ + UMP  (cytosol)
   Genes: sez:Sez_0672 or seq:SZO_07110

9. UTP:uridine 5'-phosphotransferase (rxn00712_c), EC 2.7.1.48
   UTP + Uridine <-> UDP + H+ + UMP  (cytosol)
   Genes: sez:Sez_0672 or seq:SZO_07110

10. dCTP:uridine 5'-phosphotransferase (rxn01674_c), EC 2.7.1.48
   Uridine + dCTP <-> H+ + UMP + dCDP  (cytosol)
   Genes: sez:Sez_0672 or seq:SZO_07110

11. dTTP:uridine 5'-phosphotransferase (rxn01516_c), EC 2.7.1.48
   Uridine + TTP <-> H+ + UMP + dTDP  (cytosol)
   Genes: sez:Sez_0672 or seq:SZO_07110

12. ATP:uridine 5'-phosphotransferase (rxn38831_c), EC 2.7.1.48
   ATP + Uridine <-> ADP + H+ + UMP  (cytosol)
   Genes: sez:Sez_0672 or seq:SZO_07110

13. dATP:uridine 5'-phosphotransferase (rxn01129_c), EC 2.7.1.48
   dATP + Uridine <-> H+ + UMP + dADP  (cytosol)
   Genes: sez:Sez_0672 or seq:SZO_07110

14. Rxnqt-4150 (rxn31059_c), EC 3.1.3.5
   H2O + UMP -> Phosphate + Uridine  (cytosol)
   Genes: seq:SZO_08800 or paee:R70331_06225 or sequ:Q426_05275 or bcir:C2I06_22655

15. Uridine:Phosphate Alpha-D-Ribosyltransferase (rxn01366_c), EC 2.4.2.2, 2.4.2.3
   Phosphate + Uridine <-> Uracil + Ribose 1-phosphate  (cytosol)
   Genes: sezo:SeseC_01229 or spoa:EQM13_03920

16. deoxyuridine:orthophosphate 2-deoxy-D-ribosyltransferase (rxn01799_c), EC 2.4.2.1, 2.4.2.23, 2.4.2.3
   Deoxyuridine + Phosphate <-> Uracil + deoxyribose-1-phosphate  (cytosol)
   Genes: seq:SZO_08090 or sezo:SeseC_01229 or spoa:EQM13_03920

17. Thymidine:Phosphate Deoxy-Alpha-D-Ribosyltransferase (rxn01146_c), EC 2.4.2.2, 2.4.2.4
   Phosphate + Thymidine <-> Thymine + deoxyribose-1-phosphate  (cytosol)
   Genes: sezo:SeseC_01229

18. Cytidine:orthophosphate alpha-D-ribosyltransferase (rxn01648_c), EC 2.4.2.2
   Cytosine + Ribose 1-phosphate -> Phosphate + Cytidine  (cytosol)
   Genes: sezo:SeseC_01229

19. dCTP:cytidine 5'-phosphotransferase (rxn01705_c), EC 2.7.1.48
   dCTP + Cytidine <-> CMP + H+ + dCDP  (cytosol)
   Genes: sez:Sez_0672 or seq:SZO_07110

20. 2'-Deoxycytidine diphosphate:oxidized-thioredoxin 2'-oxidoreductase (rxn30430_c), EC 1.17.4.1
   CDP + trdrd <-> dCDP + H2O + trdox  (cytosol)
   Genes: jpo:G7058_09485 or abi:Aboo_1160 or sezo:SeseC_01029 or seq:SZO_14700 or sezo:SeseC_01030 or sez:Sez_0524

21. Cytidylate Kinase (rxn28376_c), EC 2.7.4.14, 2.7.4.25
   ATP + H+ + dCMP <-> ADP + dCDP  (cytosol)
   Genes: sez:Sez_0856

22. Dcdp Phosphotransferase (rxn32308_c), EC 2.7.4.6
   ATP + dCDP <-> ADP + dCTP  (cytosol)
   Genes: sez:Sez_1070

23. 2'-Deoxyuridine 5'-Triphosphate:Oxydized-Thioredoxin 2'-Oxidoreductase (rxn05235_c), EC 1.17.4.2
   CTP + trdrd <-> H2O + dCTP + trdox  (cytosol)
   Genes: cfm:BJL90_04050

24. Thioredoxin Reductase (Nadph) (rxn32758_c), EC 1.6.4.5, 1.8.1.9
   trdox + NADPH + H+ <-> trdrd + NADP  (cytosol)
   Genes: tfa:BW733_11380 or taci:TDSAC_0959 or bprc:D521_1445 or mpy:Mpsy_0863 or eao:BD94_2274 or bprs:CK3_07190 or sez:Sez_1577

25. 2'-Deoxyuridine 5'-diphosphate:oxidized-thioredoxin (rxn30431_c), EC 1.17.4.1
   UDP + trdrd <-> dUDP + H2O + trdox  (cytosol)
   Genes: jpo:G7058_09485 or abi:Aboo_1160 or sezo:SeseC_01029 or seq:SZO_14700 or sezo:SeseC_01030 or sez:Sez_0524

26. dUTP:cytidine 5'-phosphotransferase (rxn01706_c), EC 2.7.1.48
   dUTP + Cytidine <-> CMP + H+ + dUDP  (cytosol)
   Genes: sez:Sez_0672 or seq:SZO_07110

27. ATP:dUMP phosphotransferase (rxn30447_c), EC 2.7.4.4, 2.7.4.9
   ATP + H+ + dUMP <-> ADP + dUDP  (cytosol)
   Genes: sequ:Q426_00800

28. Dudp Phosphotransferase (rxn33340_c), EC 2.7.4.6
   ATP + dUDP <-> ADP + dUTP  (cytosol)
   Genes: sez:Sez_1070

29. Dutp Pyrophosphatase (rxn32257_c), EC 3.6.1.19, 3.6.1.23
   H2O + dUTP -> PPi + 2 H+ + dUMP  (cytosol)
   Genes: ntr:B0W44_04475 or sez:Sez_0223 or sezo:SeseC_02199

30. 5,10-Methylenetetrahydrofolate:dUMP C-methyltransferase (rxn32556_c), EC 2.1.1.45
   5-10-Methylenetetrahydrofolate + dUMP -> dTMP + Dihydrofolate  (cytosol)
   Genes: seq:SZO_08890

31. ATP:thymidine 5'-phosphotransferase (rxn01143_c), EC 2.7.1.21
   Thymidine + ATP <-> dTMP + ADP + H+  (cytosol)
   Genes: sez:Sez_1031

32. 5'-nucleotidase (dTMP) (rxn29955_c), EC 3.1.3.35, 3.1.3.5
   H2O + dTMP -> Phosphate + Thymidine  (cytosol)
   Genes: seq:SZO_08800 or paee:R70331_06225 or sequ:Q426_05275 or bcir:C2I06_22655

33. Thymidylate Kinase (rxn33672_c), EC 2.7.4.12, 2.7.4.13, 2.7.4.9
   ATP + H+ + dTMP <-> ADP + dTDP  (cytosol)
   Genes: sequ:Q426_00800

34. dTTP:cytidine 5'-phosphotransferase (rxn01515_c), EC 2.7.1.48
   TTP + Cytidine <-> dTDP + CMP + H+  (cytosol)
   Genes: sez:Sez_0672 or seq:SZO_07110

35. Dtdp Phosphotransferase (rxn32898_c), EC 2.7.4.6
   ATP + dTDP <-> ADP + TTP  (cytosol)
   Genes: sez:Sez_1070

36. ATP:deoxyuridine 5'-phosphotransferase (rxn01518_c), EC 2.7.1.21
   ATP + Deoxyuridine <-> ADP + H+ + dUMP  (cytosol)
   Genes: sez:Sez_1031

37. 5'-Nucleotidase (Dump) (rxn29956_c), EC 3.1.3.5
   H2O + dUMP -> Phosphate + Deoxyuridine  (cytosol)
   Genes: seq:SZO_08800 or paee:R70331_06225 or sequ:Q426_05275 or bcir:C2I06_22655

38. Deoxycytidine aminohydrolase (rxn01800_c), EC 3.5.4.14, 3.5.4.5
   H2O + H+ + Deoxycytidine <-> NH3 + Deoxyuridine  (cytosol)
   Genes: sez:Sez_0935 or sagp:V193_04415

39. Dcmp Aminohydrolase (rxn31917_c), EC 3.5.4.12
   H2O + H+ + dCMP <-> NH3 + dUMP  (cytosol)
   Genes: seq:SZO_16250

40. 2'-Deoxyuridine 5'-Triphosphate:Oxydized-Thioredoxin 2'-Oxidoreductase (rxn05236_c), EC 1.17.4.2
   UTP + trdrd <-> H2O + dUTP + trdox  (cytosol)
   Genes: cfm:BJL90_04050

41. UTP:cytidine 5'-phosphotransferase (rxn00368_c), EC 2.7.1.48
   UTP + Cytidine <-> UDP + CMP + H+  (cytosol)
   Genes: sez:Sez_0672 or seq:SZO_07110

42. dGTP:cytidine 5'-phosphotransferase (rxn01510_c), EC 2.7.1.48
   dGTP + Cytidine <-> CMP + H+ + dGDP  (cytosol)
   Genes: sez:Sez_0672 or seq:SZO_07110

43. ATP:cytidine 5'-phosphotransferase (rxn00365_c), EC 2.7.1.-, 2.7.1.213, 2.7.1.48
   ATP + Cytidine <-> ADP + CMP + H+  (cytosol)
   Genes: sez:Sez_0672 or seq:SZO_07110

44. GTP:cytidine 5'-phosphotransferase (rxn00369_c), EC 2.7.1.-, 2.7.1.48
   GTP + Cytidine <-> GDP + CMP + H+  (cytosol)
   Genes: sez:Sez_0672 or seq:SZO_07110

45. dATP:cytidine 5'-phosphotransferase (rxn01128_c), EC 2.7.1.48
   dATP + Cytidine <-> CMP + H+ + dADP  (cytosol)
   Genes: sez:Sez_0672 or seq:SZO_07110

46. Cytidine Deaminase (rxn33463_c), EC 3.5.4.5
   H2O + H+ + Cytidine <-> NH3 + Uridine  (cytosol)
   Genes: sez:Sez_0935 or sagp:V193_04415

47. (S)-Dihydroorotate:Nad+ Oxidoreductase (rxn01361_c), EC 1.3.1.14, 1.3.3.2
   S-Dihydroorotate + NAD <-> Orotate + NADH + H+  (cytosol)
   Genes: bbev:BBEV_1890

48. 5'-Nucleotidase (Dcmp) (rxn29952_c), EC 3.1.3.-, 3.1.3.5
   dCMP + H2O -> Deoxycytidine + Phosphate  (cytosol)
   Genes: seq:SZO_08800 or paee:R70331_06225 or sequ:Q426_05275 or bcir:C2I06_22655

49. Cytidine-5'-Monophosphate Phosphohydrolase (rxn32982_c), EC 3.1.3.5, 3.1.3.91
   H2O + CMP -> Phosphate + Cytidine  (cytosol)
   Genes: seq:SZO_08800 or paee:R70331_06225 or sequ:Q426_05275 or bcir:C2I06_22655

50. P1,P4-Bis(5'-Uridyl)-Tetraphosphate Uridylohydrolase (rxn00714_c), EC 3.6.1.17
   UppppU + H2O -> UTP + H+ + UMP  (cytosol)
   Genes: abi:Aboo_0905

51. CTP synthase (rxn33242_c), EC 6.3.4.2
   H2O + ATP + L-Glutamine + UTP -> ADP + Phosphate + L-Glutamate + CTP + 2 H+  (cytosol)
   Genes: seu:SEQ_1945

52. ATP:CDP phosphotransferase (rxn32981_c), EC 2.7.4.6
   ATP + CDP <-> ADP + CTP  (cytosol)
   Genes: sez:Sez_1070

53. Utp:Ammonia Ligase (Adp-Forming) (rxn32058_c), EC 6.3.4.2
   ATP + NH3 + UTP -> ADP + Phosphate + CTP + 2 H+  (cytosol)
   Genes: seu:SEQ_1945

54. ATP:UDP phosphotransferase (rxn33550_c), EC 2.7.4.6
   ATP + UDP <-> ADP + UTP  (cytosol)
   Genes: sez:Sez_1070

55. 3-Hydroxypropionate:Nadp+ Oxidoreductase (rxn16149_c), EC 1.1.1.-, 1.1.1.298
   Hydracrylic acid + NADP <-> 3-Oxopropanoate + NADPH + H+  (cytosol)
   Genes: seq:SZO_09250

56. Cytidylate Kinase (rxn27766_c), EC 2.7.4.14, 2.7.4.25
   ATP + CMP + H+ <-> ADP + CDP  (cytosol)
   Genes: sez:Sez_0856

57. CARBPSYN-RXN (rxn38060_c), EC 6.3.5.5
   H2O + 2 ATP + L-Glutamine + H2CO3 -> Carbamoylphosphate + 2 ADP + Phosphate + L-Glutamate + 2 H+  (cytosol)
   Genes: seq:SZO_08480 or sez:Sez_1124 or haxi:HAALTHF_04080n

58. ASPCARBTRANS-RXN (rxn35448_c), EC 2.1.3.2
   L-Aspartate + Carbamoylphosphate -> Phosphate + H+ + N-Carbamoyl-L-aspartate  (cytosol)
   Genes: smag:AN936_04810 or sez:Sez_1125

59. Dihydroorotase (rxn35449_c), EC 3.5.2.3
   N-Carbamoyl-L-aspartate + H+ <-> H2O + S-Dihydroorotate  (cytosol)
   Genes: seq:SZO_08210

60. Dihydroorotate Dehydrogenase (Ambiguous) (rxn38082_c), EC 1.3.3.1, 1.3.98.1
   O2 + S-Dihydroorotate -> H2O2 + Orotate  (cytosol)
   Genes: seu:SEQ_0655

61. ODCase (rxn38244_c), EC 4.1.1.23
   H+ + Orotidylic acid -> CO2 + UMP  (cytosol)
   Genes: seq:SZO_08130

62. Atp:2'-Deoxy-5-Hydroxymethylcytidine-5'-Diphosphate Phosphotransferase (rxn00107_c), EC 2.7.4.6
   2'-Deoxy-5-hydroxymethylcytidine-5'-diphosphate + ATP <-> 2'-Deoxy-5-hydroxymethylcytidine-5'-triphosphate + ADP  (cytosol)
   Genes: sez:Sez_1070

63. 2',3'-Cyclic UMP 3'-nucleotidohydrolase (rxn19341_c), EC 3.1.4.16
   2',3'-Cyclic UMP + H2O <-> 3'-UMP + H+  (cytosol)
   Genes: bcir:C2I06_22655

64. 3'-nucleotidase (3'-UMP) (rxn17767_c), EC 3.1.3.6
   H2O + 3'-UMP -> Phosphate + Uridine  (cytosol)
   Genes: bcir:C2I06_22655

65. 2',3'-Cyclic CMP 3'-nucleotidohydrolase (rxn19340_c), EC 3.1.4.16
   2',3'-Cyclic CMP + H2O <-> 3'-CMP + H+  (cytosol)
   Genes: bcir:C2I06_22655

66. 3'-nucleotidase (3'-cMP) (rxn17766_c), EC 3.1.3.6
   H2O + 3'-CMP -> Phosphate + Cytidine  (cytosol)
   Genes: bcir:C2I06_22655

Genes: tfa:BW733_11380, taci:TDSAC_0959, bprc:D521_1445, mpy:Mpsy_0863, eao:BD94_2274, bprs:CK3_07190, sez:Sez_1577, seq:SZO_08890, bbev:BBEV_1890, seq:SZO_08090, sezo:SeseC_01229, spoa:EQM13_03920, sezo:SeseC_01514, jpo:G7058_09485, abi:Aboo_1160, sezo:SeseC_01029, seq:SZO_14700, sezo:SeseC_01030, sez:Sez_0524, sez:Sez_1031, seq:SZO_08210, sez:Sez_1451, sez:Sez_0856, sez:Sez_0672, seq:SZO_07110, seq:SZO_08800, paee:R70331_06225, sequ:Q426_05275, bcir:C2I06_22655, abi:Aboo_0905, seq:SZO_08440, sez:Sez_1615, seq:SZO_09250, ntr:B0W44_04475, sez:Sez_0223, sezo:SeseC_02199, seu:SEQ_1945, seq:SZO_08480, sez:Sez_1124, haxi:HAALTHF_04080n, smag:AN936_04810, sez:Sez_1125, seu:SEQ_0655, seq:SZO_16250, sez:Sez_0935, sagp:V193_04415, sequ:Q426_00800, seq:SZO_08130, cfm:BJL90_04050, sez:Sez_1070